Lysine degradation - Geobacter sp. M18
KEGG pathway geb00310
Organism: Geobacter sp. M18 (Prokaryotes > Bacteria > Thermodesulfobacteriota > Geobacter)
The steps and any description are KEGG's general ones. This genome's genes are matched to them by orthology.
Class: Metabolism > Amino acid metabolism

Reactions:
* 5-Aminopentanoate <=> 5-Oxopentanoate. 5-Aminopentanoate + 2-Oxoglutarate <=> 5-Oxopentanoate + L-Glutamate (R02274, EC 2.6.1.48). Catalysed by 4-aminobutyrate aminotransferase / (S)-3-amino-2-methylpropionate transaminase / 5-aminovalerate transaminase: GM18_0366.
* 5-Oxopentanoate <=> Glutarate. 5-Oxopentanoate + NAD+ + H2O <=> Glutarate + NADH + H+ (R02401, EC 1.2.1.20). Catalysed by succinate-semialdehyde dehydrogenase / glutarate-semialdehyde dehydrogenase: GM18_1151.
* (S)-2-Hydroxyglutarate => 2-Oxoglutarate. (S)-2-Hydroxyglutarate + Quinone <=> 2-Oxoglutarate + Hydroquinone (R12217, EC 1.1.5.13). Catalysed by (S)-2-hydroxyglutarate dehydrogenase: GM18_2183.
* Acetoacetyl-CoA => Acetyl-CoA. 2 Acetyl-CoA <=> CoA + Acetoacetyl-CoA (R00238, EC 2.3.1.9). Catalysed by acetyl-CoA C-acetyltransferase: GM18_1285, GM18_2086, GM18_2694.
* [Dihydrolipoyllysine-residue succinyltransferase] S-glutaryldihydrolipoyllysine => Glutaryl-CoA. Glutaryl-CoA + Enzyme N6-(dihydrolipoyl)lysine <=> CoA + [Dihydrolipoyllysine-residue succinyltransferase] S-glutaryldihydrolipoyllysine (R02571, EC 2.3.1.61). Catalysed by 2-oxoglutarate dehydrogenase E2 component (dihydrolipoamide succinyltransferase): GM18_3646.
* Enzyme N6-(dihydrolipoyl)lysine => Enzyme N6-(lipoyl)lysine. Enzyme N6-(dihydrolipoyl)lysine + NAD+ <=> Enzyme N6-(lipoyl)lysine + NADH + H+ (R07618, EC 1.8.1.4). Catalysed by dihydrolipoyl dehydrogenase: GM18_3645.
* L-Lysine <=> (3S)-3,6-Diaminohexanoate (R00461, EC 5.4.3.2). Catalysed by lysine 2,3-aminomutase: GM18_1771.
